Transport, Outer Membrane Porin in an organism or community that the file does not name (part 2 of 2)
Subsystem of 133 (SBRG/bigg_models), a genome-scale metabolic model of an organism or community that the file does not name. It holds 271 reactions and 6 genes.

134. Glycerol-3-phosphate transport via diffusion (extracellular to periplasm)
   Glycerol 3-phosphate [extracellular] <=> Glycerol 3-phosphate [periplasm]
   Genes: ECH74115_0286 or ECH74115_1090 or ECH74115_3353

135. D-glycerate transport via diffusion (extracellular to periplasm)
   (R)-Glycerate [extracellular] <=> (R)-Glycerate [periplasm]
   Genes: ECH74115_0286 or ECH74115_1090 or ECH74115_3353

136. Glycolate transport via diffusion (extracellular to periplasm)
   Glycolate [extracellular] <=> Glycolate [periplasm]
   Genes: ECH74115_0286 or ECH74115_1090 or ECH74115_3353

137. Glycerol transport via diffusion (extracellular to periplasm)
   Glycerol [extracellular] <=> Glycerol [periplasm]
   Genes: ECH74115_0286 or ECH74115_1090 or ECH74115_3353

138. Glycine transport via diffusion (extracellular to periplasm)
   Glycine [extracellular] <=> Glycine [periplasm]
   Genes: ECH74115_0286 or ECH74115_1090 or ECH74115_3353

139. GMP transport via diffusion (extracellular to periplasm)
   GMP [extracellular] <=> GMP [periplasm]
   Genes: ECH74115_3353 or ECH74115_0286 or ECH74115_1090

140. Guanosine transport via diffusion (extracellular to periplasm)
   Guanosine [extracellular] <=> Guanosine [periplasm]
   Genes: ECH74115_0286 or ECH74115_1090 or ECH74115_3353

141. Glutathione (ox) transport via diffusion (extracellular to periplasm)
   Oxidized glutathione [extracellular] <=> Oxidized glutathione [periplasm]
   Genes: ECH74115_0286 or ECH74115_1090 or ECH74115_3353

142. Glutathione transport via diffusion (extracellular to periplasm)
   Reduced glutathione [extracellular] <=> Reduced glutathione [periplasm]
   Genes: ECH74115_0286 or ECH74115_1090 or ECH74115_3353

143. GTP transport via diffusion (extracellular to periplasm)
   GTP [extracellular] <=> GTP [periplasm]
   Genes: ECH74115_0286 or ECH74115_1090 or ECH74115_3353

144. Hydrogen peroxide transport via diffusion (external)
   Hydrogen peroxide [extracellular] <=> Hydrogen peroxide [periplasm]
   Genes: ECH74115_0286 or ECH74115_1090 or ECH74115_3353

145. H2O transport via diffusion (extracellular to periplasm)
   H2O [extracellular] <=> H2O [periplasm]
   Genes: ECH74115_1121 or ECH74115_5321 or ECH74115_3353 or ECH74115_0286 or ECH74115_1964 or ECH74115_1090 (can also be spontaneous)

146. H2s transport via diffusion (extracellular to periplasm)
   Hydrogen sulfide [extracellular] <=> Hydrogen sulfide [periplasm]
   Genes: ECH74115_0286 or ECH74115_1090 or ECH74115_3353

147. Hydrogen transport via diffusion (extracellular to periplasm)
   H2 [extracellular] <=> H2 [periplasm]
   Genes: ECH74115_0286 or ECH74115_1090 or ECH74115_3353

148. 3-hydroxycinnamic acid transport via diffusion (extracellular to periplasm)
   3-hydroxycinnamic acid [extracellular] <=> 3-hydroxycinnamic acid [periplasm]
   Genes: ECH74115_0286 or ECH74115_1090 or ECH74115_3353

149. Mercury (Hg+2) transport via diffusion (extracellular to periplasm)
   Hg2+ [extracellular] <=> Hg2+ [periplasm]
   Genes: ECH74115_0286 or ECH74115_1090 or ECH74115_3353

150. L-histidine transport via diffusion (extracellular to periplasm)
   L-Histidine [extracellular] <=> L-Histidine [periplasm]
   Genes: ECH74115_0286 or ECH74115_1090 or ECH74115_3353

151. L-homoserine transport via diffusion (extracellular to periplasm)
   L-Homoserine [extracellular] <=> L-Homoserine [periplasm]
   Genes: ECH74115_0286 or ECH74115_1090 or ECH74115_3353

152. 3-(3-hydroxyphenyl)propionate transport via diffusion (extracellular to periplasm)
   3-(3-hydroxy-phenyl)propionate [extracellular] <=> 3-(3-hydroxy-phenyl)propionate [periplasm]
   Genes: ECH74115_1090 or ECH74115_3353 or ECH74115_0286

153. Hexanoate transport via diffusion (extracellular to periplasm)
   Hexanoate (n-C6:0) [extracellular] <=> Hexanoate (n-C6:0) [periplasm]
   Genes: ECH74115_3353 or ECH74115_0286 or ECH74115_1090

154. Hypoxanthine transport via diffusion (extracellular to periplasm)
   Hypoxanthine [extracellular] <=> Hypoxanthine [periplasm]
   Genes: ECH74115_0286 or ECH74115_1090 or ECH74115_3353

155. Proton transport via diffusion (extracellular to periplasm)
   H+ [extracellular] <=> H+ [periplasm]
   Genes: ECH74115_1090 or ECH74115_3353 or ECH74115_0286

156. L-idonate transport via diffusion (extracellular to periplasm)
   L-Idonate [extracellular] <=> L-Idonate [periplasm]
   Genes: ECH74115_0286 or ECH74115_1090 or ECH74115_3353

157. L-isoleucine transport via diffusion (extracellular to periplasm)
   L-Isoleucine [extracellular] <=> L-Isoleucine [periplasm]
   Genes: ECH74115_0286 or ECH74115_1090 or ECH74115_3353

158. IMP transport via diffusion (extracellular to periplasm)
   IMP [extracellular] <=> IMP [periplasm]
   Genes: ECH74115_0286 or ECH74115_1090 or ECH74115_3353

159. Indole transport via diffusion (extracellular to periplasm)
   Indole [extracellular] <=> Indole [periplasm]
   Genes: ECH74115_0286 or ECH74115_1090 or ECH74115_3353

160. Inositol transport via diffusion (extracellular to periplasm)
   myo-Inositol [extracellular] <=> myo-Inositol [periplasm]
   Genes: ECH74115_0286 or ECH74115_1090 or ECH74115_3353

161. Isethionate transport via diffusion (extracellular to periplasm)
   Isethionic acid [extracellular] <=> Isethionic acid [periplasm]
   Genes: ECH74115_0286 or ECH74115_1090 or ECH74115_3353

162. Potassium transport via diffusion (extracellular to periplasm)
   potassium [extracellular] <=> potassium [periplasm]
   Genes: ECH74115_0286 or ECH74115_1090 or ECH74115_3353

163. L-LACtex
   L-Lactate [extracellular] <=> L-Lactate [periplasm]
   Genes: ECH74115_1090 or ECH74115_3353 or ECH74115_0286

164. L-alanyl-D-glutamate transport via diffusion (extracellular to periplasm)
   L-alanine-D-glutamate [extracellular] <=> L-alanine-D-glutamate [periplasm]
   Genes: ECH74115_3353 or ECH74115_0286 or ECH74115_1090

165. L-alanyl-L-glutamate transport via diffusion (extracellular to periplasm)
   L-alanine-L-glutamate [extracellular] <=> L-alanine-L-glutamate [periplasm]
   Genes: ECH74115_3353 or ECH74115_0286 or ECH74115_1090

166. Lactose transport via diffusion (extracellular to periplasm)
   Lactose [extracellular] <=> Lactose [periplasm]
   Genes: ECH74115_0286 or ECH74115_1090 or ECH74115_3353

167. L-leucine transport via diffusion (extracellular to periplasm)
   L-Leucine [extracellular] <=> L-Leucine [periplasm]
   Genes: ECH74115_0286 or ECH74115_1090 or ECH74115_3353

168. Lipoate transport via diffusion (extracellular to periplasm)
   Lipoate [extracellular] <=> Lipoate [periplasm]
   Genes: ECH74115_3353 or ECH74115_1090 or ECH74115_0286

169. L-lysine transport via diffusion (extracellular to periplasm)
   L-Lysine [extracellular] <=> L-Lysine [periplasm]
   Genes: ECH74115_0286 or ECH74115_1090 or ECH74115_3353

170. L-Lyxose transport via diffusion (extracellular to periplasm)
   L-Lyxose [extracellular] <=> L-Lyxose [periplasm]
   Genes: ECH74115_0286 or ECH74115_1090 or ECH74115_3353

171. D-Malate transport via diffusion (extracellular to periplasm)
   D-Malate [extracellular] <=> D-Malate [periplasm]
   Genes: ECH74115_3353 or ECH74115_0286 or ECH74115_1090

172. Malate transport via diffusion (extracellular to periplasm)
   L-Malate [extracellular] <=> L-Malate [periplasm]
   Genes: ECH74115_0286 or ECH74115_1090 or ECH74115_3353

173. Mannose 6-phosphate transport via diffusion (extracellular to periplasm)
   D-Mannose 6-phosphate [extracellular] <=> D-Mannose 6-phosphate [periplasm]
   Genes: ECH74115_0286 or ECH74115_1090 or ECH74115_3353

174. 2-O-alpha-mannosyl-D-glycerate transport via diffusion (extracellular to periplasm)
   2(alpha-D-Mannosyl)-D-glycerate [extracellular] <=> 2(alpha-D-Mannosyl)-D-glycerate [periplasm]
   Genes: ECH74115_0286 or ECH74115_1090 or ECH74115_3353

175. D-mannose transport via diffusion (extracellular to periplasm)
   D-Mannose [extracellular] <=> D-Mannose [periplasm]
   Genes: ECH74115_0286 or ECH74115_1090 or ECH74115_3353

176. Melibiose transport via diffusion (extracellular to periplasm)
   Melibiose [extracellular] <=> Melibiose [periplasm]
   Genes: ECH74115_0286 or ECH74115_1090 or ECH74115_3353

177. Methanol transport via diffusion (extracellular to periplasm)
   Methanol [extracellular] <=> Methanol [periplasm]
   Genes: ECH74115_1090 or ECH74115_3353 or ECH74115_0286

178. D-methionine transport via diffusion (extracellular to periplasm)
   D-Methionine [extracellular] <=> D-Methionine [periplasm]
   Genes: ECH74115_0286 or ECH74115_1090 or ECH74115_3353

179. L-methionine S-oxide diffusion (extracellular)
   L-Methionine Sulfoxide [extracellular] <=> L-Methionine Sulfoxide [periplasm]
   Genes: ECH74115_0286 or ECH74115_1090 or ECH74115_3353

180. L-methionine R-oxide diffusion (extracellular)
   L-methionine-R-sulfoxide [extracellular] <=> L-methionine-R-sulfoxide [periplasm]
   Genes: ECH74115_0286 or ECH74115_1090 or ECH74115_3353

181. L-methionine transport via diffusion (extracellular to periplasm)
   L-Methionine [extracellular] <=> L-Methionine [periplasm]
   Genes: ECH74115_0286 or ECH74115_1090 or ECH74115_3353

182. Magnesium (Mg+2) transport via diffusion (extracellular to periplasm)
   magnesium [extracellular] <=> magnesium [periplasm]
   Genes: ECH74115_0286 or ECH74115_1090 or ECH74115_3353

183. Minocycline transport via diffusion (extracellular to periplasm)
   minocycline [extracellular] <=> minocycline [periplasm]
   Genes: ECH74115_3353 or ECH74115_1090 or ECH74115_0286

184. S-methyl-L-methionine transport via diffusion (extracellular to periplasm)
   S-Methyl-L-methionine [extracellular] <=> S-Methyl-L-methionine [periplasm]
   Genes: ECH74115_0286 or ECH74115_1090 or ECH74115_3353

185. Mannitol transport via diffusion (extracellular to periplasm)
   D-Mannitol [extracellular] <=> D-Mannitol [periplasm]
   Genes: ECH74115_0286 or ECH74115_1090 or ECH74115_3353

186. Manganese (Mn+2) transport via diffusion (extracellular to periplasm)
   Mn2+ [extracellular] <=> Mn2+ [periplasm]
   Genes: ECH74115_0286 or ECH74115_1090 or ECH74115_3353

187. Molybdate transport via diffusion (extracellular to periplasm)
   Molybdate [extracellular] <=> Molybdate [periplasm]
   Genes: ECH74115_0286 or ECH74115_1090 or ECH74115_3353

188. Methanesulfonate transport via diffusion (extracellular to periplasm)
   methanesulfonate [extracellular] <=> methanesulfonate [periplasm]
   Genes: ECH74115_0286 or ECH74115_1090 or ECH74115_3353

189. Nitrious oxide transport via diffusion (extracellular to periplasm)
   Nitrous oxide [extracellular] <=> Nitrous oxide [periplasm]
   Genes: ECH74115_0286 or ECH74115_1090 or ECH74115_3353

190. Nicotinic acid transport via diffusion (extracellular to periplasm)
   Nicotinate [extracellular] <=> Nicotinate [periplasm]
   Genes: ECH74115_0286 or ECH74115_1090 or ECH74115_3353

191. Sodium transport via diffusion (extracellular to periplasm)
   Sodium [extracellular] <=> Sodium [periplasm]
   Genes: ECH74115_0286 or ECH74115_1090 or ECH74115_3353

192. Ammonia transport via diffusion (extracellular to periplasm)
   Ammonium [extracellular] <=> Ammonium [periplasm]
   Genes: ECH74115_0286 or ECH74115_1090 or ECH74115_3353

193. Nickel transport via diffusion (extracellular to periplasm)
   nickel [extracellular] <=> nickel [periplasm]
   Genes: ECH74115_0286 or ECH74115_1090 or ECH74115_3353

194. NMN transport via diffusion (extracellular to periplasm)
   NMN [extracellular] <=> NMN [periplasm]
   Genes: ECH74115_0286 or ECH74115_1090 or ECH74115_3353

195. Nitrite transport via diffusion (extracellular to periplasm)
   Nitrite [extracellular] <=> Nitrite [periplasm]
   Genes: ECH74115_0286 or ECH74115_1090 or ECH74115_3353

196. Nitrate transport via diffusion (extracellular to periplasm)
   Nitrate [extracellular] <=> Nitrate [periplasm]
   Genes: ECH74115_0286 or ECH74115_1090 or ECH74115_3353

197. Nitric oxide transport via diffusion (extracellular to periplasm)
   Nitric oxide [extracellular] <=> Nitric oxide [periplasm]
   Genes: ECH74115_0286 or ECH74115_1090 or ECH74115_3353

198. Superoxide anion transport via diffusion (extracellular to periplasm)
   Superoxide anion [extracellular] <=> Superoxide anion [periplasm]
   Genes: ECH74115_3353 or ECH74115_0286 or ECH74115_1090

199. Oxygen transport via diffusion (extracellular to periplasm)
   O2 [extracellular] <=> O2 [periplasm]
   Genes: ECH74115_0286 or ECH74115_1090 or ECH74115_3353

200. Octanoate transport via diffusion (extracellular to periplasm)
   octanoate (n-C8:0) [extracellular] <=> octanoate (n-C8:0) [periplasm]
   Genes: ECH74115_0286 or ECH74115_1090 or ECH74115_3353

201. Ornithine transport via diffusion (extracellular to periplasm)
   Ornithine [extracellular] <=> Ornithine [periplasm]
   Genes: ECH74115_0286 or ECH74115_1090 or ECH74115_3353

202. Orotate transport via diffusion (extracellular to periplasm)
   Orotate [extracellular] <=> Orotate [periplasm]
   Genes: ECH74115_3353 or ECH74115_1090 or ECH74115_0286

203. Phenethylacetaldehyde transport via diffusion (extracellular to periplasm)
   Phenylacetaldehyde [extracellular] <=> Phenylacetaldehyde [periplasm]
   Genes: ECH74115_0286 or ECH74115_1090 or ECH74115_3353

204. Phenethylamine transport via diffusion (extracellular to periplasm)
   Phenethylamine [extracellular] <=> Phenethylamine [periplasm]
   Genes: ECH74115_0286 or ECH74115_1090 or ECH74115_3353

205. L-phenylalanine transport via diffusion (extracellular to periplasm)
   L-Phenylalanine [extracellular] <=> L-Phenylalanine [periplasm]
   Genes: ECH74115_0286 or ECH74115_1090 or ECH74115_3353

206. Phosphate transport via diffusion (extracellular to periplasm)
   Phosphate [extracellular] <=> Phosphate [periplasm]
   Genes: ECH74115_0286 or ECH74115_1090 or ECH74115_3353

207. Pantothenate transport via diffusion (extracellular to periplasm)
   (R)-Pantothenate [extracellular] <=> (R)-Pantothenate [periplasm]
   Genes: ECH74115_0286 or ECH74115_1090 or ECH74115_3353

208. Propanal transport via diffusion (extracellular to periplasm)
   Propanal [extracellular] <=> Propanal [periplasm]
   Genes: ECH74115_0286 or ECH74115_1090 or ECH74115_3353

209. Propionate transport via diffusion
   Propionate (n-C3:0) [extracellular] <=> Propionate (n-C3:0) [periplasm]
   Genes: ECH74115_1090 or ECH74115_3353 or ECH74115_0286

210. 3-phenylpropionate transport via diffusion (extracellular to periplasm)
   Phenylpropanoate [extracellular] <=> Phenylpropanoate [periplasm]
   Genes: ECH74115_0286 or ECH74115_1090 or ECH74115_3353

211. Phosphonate transport via diffusion (extracellular to periplasm)
   Phosphonate [extracellular] <=> Phosphonate [periplasm]
   Genes: ECH74115_0286 or ECH74115_1090 or ECH74115_3353

212. L-Prolinylglycine transport via diffusion (extracellular to periplasm)
   L-Prolinylglycine [extracellular] <=> L-Prolinylglycine [periplasm]
   Genes: ECH74115_0286 or ECH74115_1090 or ECH74115_3353

213. L-proline transport via diffusion (extracellular to periplasm)
   L-Proline [extracellular] <=> L-Proline [periplasm]
   Genes: ECH74115_3353 or ECH74115_0286 or ECH74115_1090

214. Psicoselysine transporter via diffusion (extracellular)
   psicoselysine [extracellular] <=> psicoselysine [periplasm]
   Genes: ECH74115_3353 or ECH74115_0286 or ECH74115_1090

215. Phospho-L-serine transport via diffusion (extracellular to periplasm)
   O-Phospho-L-serine [extracellular] <=> O-Phospho-L-serine [periplasm]
   Genes: ECH74115_0286 or ECH74115_1090 or ECH74115_3353

216. Putrescine transport via diffusion (extracellular to periplasm)
   Putrescine [extracellular] <=> Putrescine [periplasm]
   Genes: ECH74115_0286 or ECH74115_1090 or ECH74115_3353

217. Pyridoxamine transport via diffusion (extracellular)
   Pyridoxamine [extracellular] <=> Pyridoxamine [periplasm]
   Genes: ECH74115_3353 or ECH74115_1090 or ECH74115_0286

218. Pyridoxine transport via diffusion (extracellular)
   Pyridoxine [extracellular] <=> Pyridoxine [periplasm]
   Genes: ECH74115_3353 or ECH74115_1090 or ECH74115_0286

219. Pyridoxal transport via diffusion (extracellular)
   Pyridoxal [extracellular] <=> Pyridoxal [periplasm]
   Genes: ECH74115_3353 or ECH74115_1090 or ECH74115_0286

220. Pyruvate transport via diffusion (extracellular to periplasm)
   Pyruvate [extracellular] <=> Pyruvate [periplasm]
   Genes: ECH74115_0286 or ECH74115_1090 or ECH74115_3353

221. Quinate transport via diffusion (extracellular to periplasm)
   Quinate [extracellular] <=> Quinate [periplasm]
   Genes: ECH74115_3353 or ECH74115_0286 or ECH74115_1090

222. Ribose 5-phosphate transport via diffusion (extracellular to periplasm)
   alpha-D-Ribose 5-phosphate [extracellular] <=> alpha-D-Ribose 5-phosphate [periplasm]
   Genes: ECH74115_0286 or ECH74115_1090 or ECH74115_3353

223. Ribose transport via diffusion (extracellular to periplasm)
   D-Ribose [extracellular] <=> D-Ribose [periplasm]
   Genes: ECH74115_0286 or ECH74115_1090 or ECH74115_3353

224. L-rhamnose transport via diffusion (extracellular to periplasm)
   L-Rhamnose [extracellular] <=> L-Rhamnose [periplasm]
   Genes: ECH74115_3353 or ECH74115_0286 or ECH74115_1090

225. D-sorbitol transport via diffusion (extracellular to periplasm)
   D-Sorbitol [extracellular] <=> D-Sorbitol [periplasm]
   Genes: ECH74115_0286 or ECH74115_1090 or ECH74115_3353

226. Selenate transport via diffusion (extracellular to periplasm)
   Selenate [extracellular] <=> Selenate [periplasm]
   Genes: ECH74115_1090 or ECH74115_3353 or ECH74115_0286

227. L-serine transport via diffusion (extracellular to periplasm)
   L-Serine [extracellular] <=> L-Serine [periplasm]
   Genes: ECH74115_0286 or ECH74115_1090 or ECH74115_3353

228. Shikimate transport via diffusion (extracellular to periplasm)
   Shikimate [extracellular] <=> Shikimate [periplasm]
   Genes: ECH74115_0286 or ECH74115_1090 or ECH74115_3353

229. Selenite transport via diffusion (extracellular to periplasm)
   selenite [extracellular] <=> selenite [periplasm]
   Genes: ECH74115_1090 or ECH74115_3353 or ECH74115_0286

230. SO2 transport via diffusion (extracellular to periplasm)
   sulfur dioxide [extracellular] <=> sulfur dioxide [periplasm]
   Genes: ECH74115_0286 or ECH74115_1090 or ECH74115_3353

231. Sulfite transport via diffusion (extracellular to periplasm)
   Sulfite [extracellular] <=> Sulfite [periplasm]
   Genes: ECH74115_0286 or ECH74115_1090 or ECH74115_3353

232. Sulfate transport via diffusion (extracellular to periplasm)
   Sulfate [extracellular] <=> Sulfate [periplasm]
   Genes: ECH74115_0286 or ECH74115_1090 or ECH74115_3353

233. Spermidine transport via diffusion (extracellular to periplasm)
   Spermidine [extracellular] <=> Spermidine [periplasm]
   Genes: ECH74115_0286 or ECH74115_1090 or ECH74115_3353

234. Succinate transport via diffusion (extracellular to periplasm)
   Succinate [extracellular] <=> Succinate [periplasm]
   Genes: ECH74115_0286 or ECH74115_1090 or ECH74115_3353

235. Sucrose transport transport via diffusion (extracellular to periplasm)
   Sucrose [extracellular] <=> Sucrose [periplasm]
   Genes: ECH74115_0286 or ECH74115_1090 or ECH74115_3353

236. Sulfoaceate transport via diffusion (extracellular to periplasm)
   sulfoacetate [extracellular] <=> sulfoacetate [periplasm]
   Genes: ECH74115_3353 or ECH74115_0286 or ECH74115_1090

237. D-tartrate transport via diffusion (extracellular to periplasm)
   D-tartrate [extracellular] <=> D-tartrate [periplasm]
   Genes: ECH74115_3353 or ECH74115_0286 or ECH74115_1090

238. Tartrate transport via diffusion (extracellular to periplasm)
   L-tartrate [extracellular] <=> L-tartrate [periplasm]
   Genes: ECH74115_0286 or ECH74115_1090 or ECH74115_3353

239. Taurine transport via diffusion (extracellular to periplasm)
   Taurine [extracellular] <=> Taurine [periplasm]
   Genes: ECH74115_0286 or ECH74115_1090 or ECH74115_3353

240. Thiocyanate transport via diffusion (extracellular to periplasm)
   Thiocyanate [extracellular] <=> Thiocyanate [periplasm]
   Genes: ECH74115_0286 or ECH74115_1090 or ECH74115_3353

241. Thymidine transport via diffusion (extracellular to periplasm)
   Thymidine [extracellular] <=> Thymidine [periplasm]
   Genes: ECH74115_0286 or ECH74115_1090 or ECH74115_3353

242. Thiamine transport via diffusion (extracellular to periplasm)
   Thiamin [extracellular] <=> Thiamin [periplasm]
   Genes: ECH74115_0286 or ECH74115_1090 or ECH74115_3353

243. Phospho-L-threonine transport via diffusion (extracellular to periplasm)
   L-Threonine O-3-phosphate [extracellular] <=> L-Threonine O-3-phosphate [periplasm]
   Genes: ECH74115_0286 or ECH74115_1090 or ECH74115_3353

244. L-threonine transport via diffusion (extracellular to periplasm)
   L-Threonine [extracellular] <=> L-Threonine [periplasm]
   Genes: ECH74115_0286 or ECH74115_1090 or ECH74115_3353

245. Thymine transport via diffusion (extracellular to periplasm)
   Thymine [extracellular] <=> Thymine [periplasm]
   Genes: ECH74115_1090 or ECH74115_3353 or ECH74115_0286

246. Trimethylamine N-oxide transport via diffusion (extracellular to periplasm)
   Trimethylamine N-oxide [extracellular] <=> Trimethylamine N-oxide [periplasm]
   Genes: ECH74115_0286 or ECH74115_1090 or ECH74115_3353

247. Trimethylamine transport via diffusion (extracellular to periplasm)
   trimethylamine [extracellular] <=> trimethylamine [periplasm]
   Genes: ECH74115_0286 or ECH74115_1090 or ECH74115_3353

248. Trehalose transport via diffusion (extracellular to periplasm)
   Trehalose [extracellular] <=> Trehalose [periplasm]
   Genes: ECH74115_0286 or ECH74115_1090 or ECH74115_3353

249. L-tryptophan transport via diffusion (extracellular to periplasm)
   L-Tryptophan [extracellular] <=> L-Tryptophan [periplasm]
   Genes: ECH74115_0286 or ECH74115_1090 or ECH74115_3353

250. Thiosulfate transport via diffusion (extracellular to periplasm)
   Thiosulfate [extracellular] <=> Thiosulfate [periplasm]
   Genes: ECH74115_0286 or ECH74115_1090 or ECH74115_3353

251. Tetracycline transport via diffusion (extracellular to periplasm)
   tetracycline [extracellular] <=> tetracycline [periplasm]
   Genes: ECH74115_3353 or ECH74115_1090 or ECH74115_0286

252. Tungstate transport via diffusion (extracellular to periplasm)
   tungstate [extracellular] <=> tungstate [periplasm]
   Genes: ECH74115_3353 or ECH74115_0286 or ECH74115_1090

253. Tyramine transport via diffusion (extracellular to periplasm)
   Tyramine [extracellular] <=> Tyramine [periplasm]
   Genes: ECH74115_0286 or ECH74115_1090 or ECH74115_3353

254. Phopho-L-tyrosine transport via diffusion (extracellular to periplasm)
   Phosphotyrosine [extracellular] <=> Phosphotyrosine [periplasm]
   Genes: ECH74115_3353 or ECH74115_0286 or ECH74115_1090

255. L-tyrosine transport via diffusion (extracellular to periplasm)
   L-Tyrosine [extracellular] <=> L-Tyrosine [periplasm]
   Genes: ECH74115_0286 or ECH74115_1090 or ECH74115_3353

256. UDP-N-acetyl-D-glucosamine transport via diffusion (extracellular to periplasm)
   UDP-N-acetyl-D-glucosamine [extracellular] <=> UDP-N-acetyl-D-glucosamine [periplasm]
   Genes: ECH74115_0286 or ECH74115_1090 or ECH74115_3353

257. UDP-N-acetyl-D-galactosamine transport via diffusion (extracellular to periplasm)
   UDP-N-acetyl-D-galactosamine [extracellular] <=> UDP-N-acetyl-D-galactosamine [periplasm]
   Genes: ECH74115_0286 or ECH74115_1090 or ECH74115_3353

258. UDPgalactose transport via diffusion (extracellular to periplasm)
   UDPgalactose [extracellular] <=> UDPgalactose [periplasm]
   Genes: ECH74115_0286 or ECH74115_1090 or ECH74115_3353

259. UDP-D-glucuronate transport via diffusion (extracellular to periplasm)
   UDP-D-glucuronate [extracellular] <=> UDP-D-glucuronate [periplasm]
   Genes: ECH74115_0286 or ECH74115_1090 or ECH74115_3353

260. UDPglucose transport via diffusion (extracellular to periplasm)
   UDPglucose [extracellular] <=> UDPglucose [periplasm]
   Genes: ECH74115_0286 or ECH74115_1090 or ECH74115_3353

261. UMP transport via diffusion (extracellular to periplasm)
   UMP [extracellular] <=> UMP [periplasm]
   Genes: ECH74115_1090 or ECH74115_3353 or ECH74115_0286

262. Uracil transport via diffusion (extracellular to periplasm)
   Uracil [extracellular] <=> Uracil [periplasm]
   Genes: ECH74115_0286 or ECH74115_1090 or ECH74115_3353

263. Urea transport via diffusion (extracellular to periplasm)
   Urea [extracellular] <=> Urea [periplasm]
   Genes: ECH74115_0286 or ECH74115_1090 or ECH74115_3353

264. L-valine transport via diffusion (extracellular to periplasm)
   L-Valine [extracellular] <=> L-Valine [periplasm]
   Genes: ECH74115_0286 or ECH74115_1090 or ECH74115_3353

265. Xanthine transport via diffusion (extracellular to periplasm)
   Xanthine [extracellular] <=> Xanthine [periplasm]
   Genes: ECH74115_0286 or ECH74115_1090 or ECH74115_3353

266. XMP transport via diffusion (extracellular to periplasm)
   Xanthosine 5'-phosphate [extracellular] <=> Xanthosine 5'-phosphate [periplasm]
   Genes: ECH74115_0286 or ECH74115_1090 or ECH74115_3353

267. Xanthosine transport via diffusion (extracellular to periplasm)
   Xanthosine [extracellular] <=> Xanthosine [periplasm]
   Genes: ECH74115_0286 or ECH74115_1090 or ECH74115_3353

268. L-xylulose transport via diffusion (extracellular to periplasm)
   L-Xylulose [extracellular] <=> L-Xylulose [periplasm]
   Genes: ECH74115_0286 or ECH74115_1090 or ECH74115_3353

269. D-xylose transport via diffusion (extracellular to periplasm)
   D-Xylose [extracellular] <=> D-Xylose [periplasm]
   Genes: ECH74115_0286 or ECH74115_1090 or ECH74115_3353

270. Zinc (Zn+2) transport via diffusion (extracellular to periplasm)
   Zinc [extracellular] <=> Zinc [periplasm]
   Genes: ECH74115_0286 or ECH74115_1090 or ECH74115_3353

271. D-arabinose transport via diffusion (extracellular to periplasm)
   D-Arabinose [extracellular] <=> D-Arabinose [periplasm]
   Genes: ECH74115_0286 or ECH74115_1090 or ECH74115_3353